One subsystem of AGORA2 Bacillus cereus BAG2X1 1, a genome-scale metabolic model of Bacillus cereus BAG2X1 1, version 2.01: 5 reactions and 7 genes.

1. GTP Cyclohydrolase I, EC 3.5.4.16
   GTP + H2O → 7,8-dihydroneopterin 3-triphosphate(4-) + Formate + H+  (cytosol)
   Genes: 1053179.3.3382_1.peg
   Rhea 17476; KEGG R00424; MetaNetX MNXR100453

2. 6-Pyruvoyltetrahydropterin Synthase, EC 4.2.3.12
   7,8-dihydroneopterin 3-triphosphate(4-) → 6-pyruvoyl-5,6,7,8-tetrahydropterin + triphosphate(5-)  (cytosol)
   Genes: WP_000368413.1
   Rhea 22051; KEGG R04286; MetaNetX MNXR103331

3. Tetrahydrobiopterin-4A-Carbinolamine Dehydratase
   4a-hydroxytetrahydrobiopterin → 6,7-dihydrobiopterin + H2O  (cytosol)
   Genes: WP_000983698.1 or ICU_RS05265
   MetaNetX MNXR104802

4. 6, 7-Dihydropteridine Reductase, EC 1.5.1.34
   6,7-dihydrobiopterin + H+ + NADH → NAD+ + 5,6,7,8-tetrahydrobiopterin  (cytosol)
   Genes: WP_000575870.1 or ICU_RS10885 or WP_000549374.1
   MetaNetX MNXR97436

5. NADPH:6, 7-Dihydropteridine Oxidoreductase Ec:1.5.1.34
   6,7-dihydrobiopterin + H+ + NADPH → NADP+ + 5,6,7,8-tetrahydrobiopterin  (cytosol)
   Genes: WP_000575870.1 or ICU_RS10885 or WP_000549374.1
   MetaNetX MNXR105334

Subsystem: Tetrahydrobiopterin metabolism